A KEGG organism pathway
Organism: Hyperthermus butylicus (Prokaryotes > Archaea > Thermoproteota > Hyperthermus)
Genes are placed on KEGG's reference pathway by orthology. The organism may not use every step.

Reaction sequence 1:
1. Glycerone phosphate <=> D-Glyceraldehyde 3-phosphate. D-Glyceraldehyde 3-phosphate <=> Glycerone phosphate (R01015, EC 5.3.1.1). Catalysed by triosephosphate isomerase (TIM): Hbut_0946.
2. D-Glyceraldehyde 3-phosphate <=> 3-Phospho-D-glyceroyl phosphate. D-Glyceraldehyde 3-phosphate + Orthophosphate + NAD+ <=> 3-Phospho-D-glyceroyl phosphate + NADH + H+ (R01061, EC 1.2.1.59). Catalysed by glyceraldehyde-3-phosphate dehydrogenase (NAD(P)+) (phosphorylating): Hbut_0939. Alternatively: D-Glyceraldehyde 3-phosphate + Orthophosphate + NADP+ <=> 3-Phospho-D-glyceroyl phosphate + NADPH + H+ (R01063, EC 1.2.1.59). Catalysed by glyceraldehyde-3-phosphate dehydrogenase (NAD(P)+) (phosphorylating): Hbut_0939.
3. 3-Phospho-D-glyceroyl phosphate <=> 3-Phospho-D-glycerate. ATP + 3-Phospho-D-glycerate <=> ADP + 3-Phospho-D-glyceroyl phosphate (R01512, EC 2.7.2.3). Catalysed by phosphoglycerate kinase: Hbut_0940.
4. 3-Phospho-D-glycerate <=> 2-Phospho-D-glycerate. 2-Phospho-D-glycerate <=> 3-Phospho-D-glycerate (R01518, EC 5.4.2.12). Catalysed by 2,3-bisphosphoglycerate-independent phosphoglycerate mutase: Hbut_1197.
5. 2-Phospho-D-glycerate <=> Phosphoenolpyruvate. 2-Phospho-D-glycerate <=> Phosphoenolpyruvate + H2O (R00658, EC 4.2.1.11). Catalysed by enolase 1/2/3: Hbut_0911.
6. Phosphoenolpyruvate => Pyruvate. ATP + Pyruvate <=> ADP + Phosphoenolpyruvate (R00200, EC 2.7.1.40). Catalysed by pyruvate kinase: Hbut_0985.

Reaction sequence 2:
1. D-Fructose 6-phosphate <=> D-arabino-Hex-3-ulose 6-phosphate. D-arabino-Hex-3-ulose 6-phosphate <=> D-Fructose 6-phosphate (R05339, EC 5.3.1.27). Catalysed by 6-phospho-3-hexuloisomerase: Hbut_1240.
2. D-arabino-Hex-3-ulose 6-phosphate <=> D-Ribulose 5-phosphate. D-Ribulose 5-phosphate + Formaldehyde <=> D-arabino-Hex-3-ulose 6-phosphate (R05338, EC 4.1.2.43). Catalysed by 3-hexulose-6-phosphate synthase: Hbut_0129.
3. D-Ribulose 5-phosphate <=> D-Ribose 5-phosphate. D-Ribose 5-phosphate <=> D-Ribulose 5-phosphate (R01056, EC 5.3.1.6). Catalysed by ribose 5-phosphate isomerase A: Hbut_1091.

Reaction sequence 3 (genes listed for only part of it):
1. alpha-D-Glucose => alpha-D-Glucose 6-phosphate. Reaction R01786 or R02189 or R09085. No gene is listed for this step.
2. alpha-D-Glucose 6-phosphate <=> D-Fructose 6-phosphate (R13199, EC 5.3.1.9). Catalysed by glucose/mannose-6-phosphate isomerase: Hbut_1447.
3. D-Fructose 6-phosphate => D-Fructose 1,6-bisphosphate. Reaction R00756 or R05805. No gene is listed for this step.
4. D-Fructose 1,6-bisphosphate <=> Glycerone phosphate + D-Glyceraldehyde 3-phosphate (R01068, EC 4.1.2.13). Catalysed by fructose 1,6-bisphosphate aldolase/phosphatase: Hbut_0487.
5. Glycerone phosphate <=> D-Glyceraldehyde 3-phosphate. Reaction R01015 (Hbut_0946), as in step 1 of reaction sequence 1.
6. D-Glyceraldehyde 3-phosphate <=> 3-Phospho-D-glyceroyl phosphate. Reaction R01061 (Hbut_0939), as in step 2 of reaction sequence 1. Alternatively: Reaction R01063 (Hbut_0939), as in step 2 of reaction sequence 1.
7. 3-Phospho-D-glyceroyl phosphate <=> 3-Phospho-D-glycerate. Reaction R01512 (Hbut_0940), as in step 3 of reaction sequence 1.
8. 3-Phospho-D-glycerate <=> 2-Phospho-D-glycerate. Reaction R01518 (Hbut_1197), as in step 4 of reaction sequence 1.
9. 2-Phospho-D-glycerate <=> Phosphoenolpyruvate. Reaction R00658 (Hbut_0911), as in step 5 of reaction sequence 1.
10. Phosphoenolpyruvate => Pyruvate. Reaction R00200 (Hbut_0985), as in step 6 of reaction sequence 1.

Reaction sequence 4 (genes listed for only part of it):
1. 2-Oxoglutarate + Enzyme N6-(lipoyl)lysine => [Dihydrolipoyllysine-residue succinyltransferase] S-succinyldihydrolipoyllysine. Reaction R00621 then R03316 or R01700. No gene is listed for this step.
2. [Dihydrolipoyllysine-residue succinyltransferase] S-succinyldihydrolipoyllysine => Succinyl-CoA + Enzyme N6-(dihydrolipoyl)lysine. Reaction R02570. No gene is listed for this step.
3. Enzyme N6-(dihydrolipoyl)lysine => Enzyme N6-(lipoyl)lysine. Enzyme N6-(dihydrolipoyl)lysine + NAD+ <=> Enzyme N6-(lipoyl)lysine + NADH + H+ (R07618, EC 1.8.1.4). Catalysed by dihydrolipoyl dehydrogenase: Hbut_1061.
* Alternative to steps 1-2: 2-Oxoglutarate <=> Succinyl-CoA. 2 Reduced ferredoxin + Succinyl-CoA + CO2 + 2 H+ <=> 2 Oxidized ferredoxin + 2-Oxoglutarate + CoA (R01197, EC 1.2.7.11, 1.2.7.3). Catalysed by 2-oxoglutarate/2-oxoacid ferredoxin oxidoreductase subunit beta: Hbut_0983.
4. Succinyl-CoA <=> Succinate. ATP + Succinate + CoA <=> ADP + Orthophosphate + Succinyl-CoA (R00405, EC 6.2.1.5). Catalysed by succinyl-CoA synthetase alpha subunit: Hbut_0202; succinyl-CoA synthetase beta subunit: Hbut_0203.
5. Succinate <=> Fumarate. Quinone + Succinate <=> Hydroquinone + Fumarate (R02164, EC 1.3.5.1). Catalysed by succinate dehydrogenase flavoprotein subunit: Hbut_0154; succinate dehydrogenase iron-sulfur subunit: Hbut_0157; succinate dehydrogenase cytochrome b subunit: Hbut_0155; succinate dehydrogenase membrane anchor subunit: Hbut_0156.
6. Fumarate <=> (S)-Malate. (S)-Malate <=> Fumarate + H2O (R01082, EC 4.2.1.2). Catalysed by fumarate hydratase subunit alpha: Hbut_0159; fumarate hydratase subunit beta: Hbut_0158.
7. (S)-Malate => Oxaloacetate. Reaction R00342 or R00361. No gene is listed for this step.

Reaction sequence 5 (genes listed for only part of it):
1. Glycine + Lipoylprotein => [Protein]-S8-aminomethyldihydrolipoyllysine + CO2. Reaction R03425. No gene is listed for this step.
2. [Protein]-S8-aminomethyldihydrolipoyllysine + Tetrahydrofolate <=> Dihydrolipoylprotein + 5,10-Methylenetetrahydrofolate + Ammonia (R04125, EC 2.1.2.10). Catalysed by glycine cleavage system T protein (aminomethyltransferase): Hbut_0829.
3. Dihydrolipoylprotein => Lipoylprotein. Dihydrolipoylprotein + NAD+ <=> Lipoylprotein + NADH + H+ (R03815, EC 1.8.1.4). Catalysed by dihydrolipoyl dehydrogenase: Hbut_1061.
4. From the substrate of step 2: Glycine + Tetrahydrofolate => Ammonia + 5,10-Methylenetetrahydrofolate. Glycine + Tetrahydrofolate + NAD+ <=> 5,10-Methylenetetrahydrofolate + Ammonia + CO2 + NADH + H+ (R01221, EC 1.4.1.27). Catalysed by dihydrolipoyl dehydrogenase: Hbut_1061; glycine cleavage system T protein (aminomethyltransferase): Hbut_0829; glycine cleavage system H protein: Hbut_0181.

Further reactions:
* Acetoacetyl-CoA <=> Acetyl-CoA. 2 Acetyl-CoA <=> CoA + Acetoacetyl-CoA (R00238, EC 2.3.1.9). Catalysed by acetyl-CoA C-acetyltransferase: Hbut_1528.
* Acetyl-CoA <=> Pyruvate. 2 Reduced ferredoxin + Acetyl-CoA + CO2 + 2 H+ <=> 2 Oxidized ferredoxin + Pyruvate + CoA (R01196, EC 1.2.7.1, 1.2.7.11). Catalysed by pyruvate ferredoxin oxidoreductase alpha subunit: Hbut_0669, Hbut_0730; pyruvate ferredoxin oxidoreductase beta subunit: Hbut_0670, Hbut_0729; pyruvate ferredoxin oxidoreductase delta subunit: Hbut_0668, Hbut_0731; pyruvate ferredoxin oxidoreductase gamma subunit: Hbut_0667, Hbut_0732; 2-oxoglutarate/2-oxoacid ferredoxin oxidoreductase subunit beta: Hbut_0983.
* CO2 + D-Ribulose 1,5-bisphosphate => 3-Phospho-D-glycerate. D-Ribulose 1,5-bisphosphate + CO2 + H2O <=> 2 3-Phospho-D-glycerate (R00024, EC 4.1.1.39). Catalysed by ribulose-bisphosphate carboxylase large chain: Hbut_0503.
* D-Fructose 1,6-bisphosphate => D-Fructose 6-phosphate. D-Fructose 1,6-bisphosphate + H2O <=> D-Fructose 6-phosphate + Orthophosphate (R00762, EC 3.1.3.11). Catalysed by fructose 1,6-bisphosphate aldolase/phosphatase: Hbut_0487.
* D-Ribulose 1,5-bisphosphate => 2-Phosphoglycolate + 3-Phospho-D-glycerate. D-Ribulose 1,5-bisphosphate + Oxygen <=> 3-Phospho-D-glycerate + 2-Phosphoglycolate (R03140, EC 4.1.1.39). Catalysed by ribulose-bisphosphate carboxylase large chain: Hbut_0503.
* Glycine => L-Serine. 5,10-Methylenetetrahydrofolate + Glycine + H2O <=> Tetrahydrofolate + L-Serine (R00945, EC 2.1.2.1). Catalysed by glycine hydroxymethyltransferase: Hbut_1252.
* D-Glycerate => 2-Phospho-D-glycerate. D-Glycerate + ATP <=> 2-Phospho-D-glycerate + ADP (R08572, EC 2.7.1.165). Catalysed by glycerate 2-kinase: Hbut_0230.
* (S)-Malate <=> Pyruvate. (S)-Malate + NAD+ <=> Pyruvate + CO2 + NADH + H+ (R00214, EC 1.1.1.38). Catalysed by malate dehydrogenase (oxaloacetate-decarboxylating): Hbut_0153.
* O-Phospho-L-serine => L-Serine. O-Phospho-L-serine + H2O <=> L-Serine + Orthophosphate (R00582, EC 3.1.3.3). Catalysed by phosphoserine phosphatase: Hbut_0391.
* O-Acetyl-L-serine + Hydrogen sulfide => L-Cysteine. O-Acetyl-L-serine + Hydrogen sulfide <=> L-Cysteine + Acetate (R00897, EC 2.5.1.47). Catalysed by cysteine synthase: Hbut_0113.
* D-Ribose 5-phosphate <=> 5-Phospho-alpha-D-ribose 1-diphosphate. ATP + D-Ribose 5-phosphate <=> AMP + 5-Phospho-alpha-D-ribose 1-diphosphate (R01049, EC 2.7.6.1). Catalysed by ribose-phosphate pyrophosphokinase: Hbut_0662.
* 2-Oxoglutarate <=> L-Glutamate. L-Glutamate + NADP+ + H2O <=> 2-Oxoglutarate + Ammonia + NADPH + H+ (R00248, EC 1.4.1.3). Catalysed by glutamate dehydrogenase (NAD(P)+): Hbut_0861.
* D-Glyceraldehyde => D-Glycerate. D-Glyceraldehyde + H2O + Oxidized ferredoxin <=> D-Glycerate + H+ + Reduced ferredoxin (R08571, EC 1.2.7.5). Catalysed by aldehyde:ferredoxin oxidoreductase: Hbut_0351, Hbut_0737, Hbut_1001, Hbut_1553.
* Pyruvate => Acetyl-CoA. Pyruvate + CoA + NAD+ <=> Acetyl-CoA + CO2 + NADH + H+ (R00209, EC 1.2.1.104). Catalysed by dihydrolipoyl dehydrogenase: Hbut_1061.
* 2-Oxoglutarate => Succinyl-CoA. 2-Oxoglutarate + CoA + NAD+ <=> Succinyl-CoA + CO2 + NADH + H+ (R08549, EC 1.2.1.105). Catalysed by dihydrolipoyl dehydrogenase: Hbut_1061.
* alpha-D-Glucose 6-phosphate <=> beta-D-Fructose 6-phosphate (R02740, EC 5.3.1.9). Catalysed by glucose/mannose-6-phosphate isomerase: Hbut_1447.
* L-Serine => Ammonia + Pyruvate. L-Serine <=> Pyruvate + Ammonia (R00220, EC 4.3.1.19). Catalysed by threonine dehydratase: Hbut_0216.
* Ammonia => Carbamoyl phosphate. ATP + Ammonia + HCO3- <=> ADP + Carbamoyl phosphate + H2O (R00150, EC 2.7.2.2). Catalysed by carbamate kinase: Hbut_0269.
* Formate => CO2. Formate + NAD+ <=> H+ + CO2 + NADH (R00519, EC 1.17.1.9). Catalysed by formate dehydrogenase major subunit: Hbut_1051; formate dehydrogenase iron-sulfur subunit: Hbut_1052; formate dehydrogenase subunit gamma: Hbut_1053.

The pathway described above: Carbon metabolism - Hyperthermus butylicus
KEGG pathway hbu01200
Class: Pathway map

Carbon metabolism is the most basic aspect of life. This map presents an overall view of central carbon metabolism, where the number of carbons is shown for each compound denoted by a circle, excluding a cofactor (CoA, CoM, THF, or THMPT) that is replaced by an asterisk. The map contains carbon utilization pathways of glycolysis (map00010), pentose phosphate pathway (map00030), and citrate cycle (map00020), and six known carbon fixation pathways (map00710 and map00720) as well as some pathways of methane metabolism (map00680). The six carbon fixation pathways are: (1) reductive pentose phosphate cycle (Calvin cycle) in plants and cyanobacteria that perform oxygenic photosynthesis, (2) reductive citrate cycle in photosynthetic green sulfur bacteria and some chemolithoautotrophs, (3) 3-hydroxypropionate bi-cycle in photosynthetic green nonsulfur bacteria, two variants of 4-hydroxybutyrate pathways in Crenarchaeota called (4) hydroxypropionate-hydroxybutyrate cycle and (5) dicarboxylate-hydroxybutyrate cycle, and (6) reductive acetyl-CoA pathway in methanogenic bacteria.

Modules complete in this genome:
* Glycolysis, core module involving three-carbon compounds (M00002)
* PRPP biosynthesis, ribose-5P => PRPP (M00005)
* Pentose phosphate pathway, archaea, fructose-6P => ribose-5P (M00580)
* Pyruvate oxidation, pyruvate => acetyl-CoA (M00307)
